Alanine and Aspartate Metabolism in Flaviflexus massiliensis SIT4
Subsystem of EMBL GEMs Flaviflexus massiliensis SIT4, a genome-scale metabolic model of Flaviflexus massiliensis SIT4. It holds 5 reactions and 6 genes.
The model file names no subsystems; reactions are grouped by the subsystem or pathway that their identifiers have in BiGG, VMH, KEGG or MetaCyc, so a group may be only a fragment of its pathway.

1. Alanine racemase, EC 5.1.1.1
   L-Alanine <-> D-Alanine  (cytosol)
   Genes: WP_054953342.1

2. L-alanine transaminase, EC 2.6.1.2
   2-Oxoglutarate + L-Alanine <-> L-Glutamate + Pyruvate  (cytosol)
   Genes: WP_054952894.1 or WP_054953186.1

3. Aspartate transaminase, EC 2.6.1.1
   2-Oxoglutarate + L-Aspartate <-> L-Glutamate + Oxaloacetate  (cytosol)
   Genes: WP_054953251.1

4. L-asparaginase, EC 3.5.1.38
   L-Asparagine + H2O -> L-Aspartate + Ammonium  (cytosol)
   Genes: WP_054952704.1

5. L-aspartase, EC 4.3.1.1
   L-Aspartate -> Fumarate + Ammonium  (cytosol)
   Genes: WP_054953463.1

Genes: WP_054953342.1, WP_054952894.1, WP_054953186.1, WP_054952704.1, WP_054953463.1, WP_054953251.1